Central Metabolism in Stomatobaculum longum ACC2
Subsystem of EMBL GEMs Stomatobaculum longum ACC2, a genome-scale metabolic model of Stomatobaculum longum ACC2. It holds 4 reactions and 2 genes.
The model file names no subsystems; reactions are grouped by the subsystem or pathway that their identifiers have in BiGG, VMH, KEGG or MetaCyc, so a group may be only a fragment of its pathway.

- Acetoacetate + Succinyl-CoA => Acetoacetyl-CoA + Succinate in the cytosol. 3-oxoacid CoA-transferase (Succinyl-CoA: acetoacetate) (EC 2.8.3.5), encoded by HMPREF9623_RS04700 [WP_009532749_1].
- Gamma-hydroxybutyrate + Succinyl-CoA <=> Succinate + 4-Hydroxybutanoyl-CoA in the cytosol. 3-oxoacid CoA-transferase (Succinyl-CoA: 4-hydroxybutanoate), encoded by HMPREF9623_RS04700 [WP_009532749_1].
- ATP + Phosphate + Pyruvate => AMP + H+ + Phosphoenolpyruvate + Diphosphate in the cytosol. Pyruvate,phosphate dikinase. (EC 2.7.9.1), encoded by ppdK [WP_009532544_1].
- Vinylacetyl-CoA <=> Crotonoyl-CoA in the cytosol. Vinylacetyl-CoA Delta-isomerase (EC 5.3.3.3), no gene assigned.

Genes: HMPREF9623_RS04700, ppdK